Galactolipids metabolism in an organism or community that the file does not name
Subsystem of bg11-EX_photon_e:95.61-rnase_mutant_30Context_Model (extrevaro/e-merlin), a genome-scale metabolic model of an organism or community that the file does not name. It holds 23 reactions and 2 genes.
The model file names no subsystems; reactions are grouped by the subsystem or pathway that their identifiers have in BiGG, VMH, KEGG or MetaCyc, so a group may be only a fragment of its pathway.

1. UDPgalactose 1,2-diacylglycerol 3-beta-D-galactosyltransferase (n-C16 0)
   UDPgalactose + 1,2-Diacyl-sn-glycerol (dihexadecanoyl, n-C16:0) → H+ + 1,2-Diacyl-3-beta-D-galactosyl-sn-glycerol (n-C16) + UDP C9H11N2O12P2  (cytosol)
   Genes: SGL_RS09310

2. Digalactosyldiacylglycerol synthase (n-C16 0)
   UDPgalactose + 1,2-Diacyl-3-beta-D-galactosyl-sn-glycerol (n-C16) → Digalactosyl-diacylglycerol(n-C16) + UDP C9H11N2O12P2  (cytosol)
   Genes: SGL_RS09310

3. UDPgalactose 1,2-diacylglycerol 3-beta-D-galactosyltransferase (n-C16 1)
   UDPgalactose + 1,2-Diacyl-sn-glycerol (dihexadec-9-enoyl, n-C16:1) → H+ + UDP C9H11N2O12P2 + 1,2-Diacyl-3-beta-D-galactosyl-sn-glycerol (n-C16 1)  (cytosol)
   Genes: SGL_RS09310

4. Digalactosyldiacylglycerol synthase (n-C16 1)
   UDPgalactose + 1,2-Diacyl-3-beta-D-galactosyl-sn-glycerol (n-C16 1) → Digalactosyl-diacylglycerol(n-C16 1) + UDP C9H11N2O12P2  (cytosol)
   Genes: SGL_RS09310

5. UDPgalactose 1,2-diacylglycerol 3-beta-D-galactosyltransferase (n-C18 0)
   UDPgalactose + 1,2-Diacyl-sn-glycerol (dioctadecanoyl, n-C18:0) → H+ + 1,2-Diacyl-3-beta-D-galactosyl-sn-glycerol (n-C18 0) + UDP C9H11N2O12P2  (cytosol)
   Genes: SGL_RS09310

6. Digalactosyldiacylglycerol synthase (n-C18 0)
   1,2-Diacyl-3-beta-D-galactosyl-sn-glycerol (n-C18 0) + UDPgalactose → Digalactosyl-diacylglycerol(n-C18 0) + UDP C9H11N2O12P2  (cytosol)
   Genes: SGL_RS09310

7. UDPgalactose 1,2-diacylglycerol 3-beta-D-galactosyltransferase (n-C18 1)
   UDPgalactose + 1,2-Diacyl-sn-glycerol (dioctadec-11-enoyl, n-C18:1) → H+ + 1,2-Diacyl-3-beta-D-galactosyl-sn-glycerol (n-C18 1) + UDP C9H11N2O12P2  (cytosol)
   Genes: SGL_RS09310

8. Digalactosyldiacylglycerol synthase (n-C18 1)
   1,2-Diacyl-3-beta-D-galactosyl-sn-glycerol (n-C18 1) + UDPgalactose → Digalactosyl-diacylglycerol(n-C18 1) + UDP C9H11N2O12P2  (cytosol)
   Genes: SGL_RS09310

9. Phosphatidate phosphatase (n-C18 1)
   H2O + 1,2-dioctadec-9-enoyl-sn-glycerol 3-phosphate → Phosphate + 1,2-Diacyl-sn-glycerol (dioctadec-9-enoyl, n-C18 1)  (cytosol)
   Genes: SGL_RS14980

10. UDPgalactose 1,2-diacylglycerol 3-beta-D-galactosyltransferase (n-C18 1)
   UDPgalactose + 1,2-Diacyl-sn-glycerol (dioctadec-9-enoyl, n-C18 1) → H+ + 1,2-Diacyl-3-beta-D-galactosyl-sn-glycerol (n-C18 1) + UDP C9H11N2O12P2  (cytosol)
   Genes: SGL_RS09310

11. Digalactosyldiacylglycerol synthase (n-C18 1)
   1,2-Diacyl-3-beta-D-galactosyl-sn-glycerol (n-C18 1) + UDPgalactose → Digalactosyl-diacylglycerol(n-C18 1) + UDP C9H11N2O12P2  (cytosol)
   Genes: SGL_RS09310

12. Phosphatidate phosphatase (n-C18 2)
   H2O + 1,2-dioctadec-9-12-dienoyl-sn-glycerol 3-phosphate → Phosphate + 1,2-Diacyl-sn-glycerol (dioctadec-9-12-dienoyl, n-C18 2)  (cytosol)
   Genes: SGL_RS14980

13. UDPgalactose 1,2-diacylglycerol 3-beta-D-galactosyltransferase (n-C18 2)
   UDPgalactose + 1,2-Diacyl-sn-glycerol (dioctadec-9-12-dienoyl, n-C18 2) → H+ + 1,2-Diacyl-3-beta-D-galactosyl-sn-glycerol (n-C18 2) + UDP C9H11N2O12P2  (cytosol)
   Genes: SGL_RS09310

14. Digalactosyldiacylglycerol synthase (n-C18 2)
   1,2-Diacyl-3-beta-D-galactosyl-sn-glycerol (n-C18 2) + UDPgalactose → Digalactosyl-diacylglycerol(n-C18 2) + UDP C9H11N2O12P2  (cytosol)
   Genes: SGL_RS09310

15. Phosphatidate phosphatase (n-C18 3)
   H2O + 1,2-dioctadec-6-9-12-trienoyl-sn-glycerol 3-phosphate → Phosphate + 1,2-Diacyl-sn-glycerol (dioctadec-6-9-12-trienoyl, n-C18 3)  (cytosol)
   Genes: SGL_RS14980

16. UDPgalactose 1,2-diacylglycerol 3-beta-D-galactosyltransferase (n-C18 3)
   UDPgalactose + 1,2-Diacyl-sn-glycerol (dioctadec-6-9-12-trienoyl, n-C18 3) → H+ + 1,2-Diacyl-3-beta-D-galactosyl-sn-glycerol (n-C18 3) + UDP C9H11N2O12P2  (cytosol)
   Genes: SGL_RS09310

17. Digalactosyldiacylglycerol synthase (n-C18 3)
   1,2-Diacyl-3-beta-D-galactosyl-sn-glycerol (n-C18 3) + UDPgalactose → Digalactosyl-diacylglycerol(n-C18 3) + UDP C9H11N2O12P2  (cytosol)
   Genes: SGL_RS09310

18. Phosphatidate phosphatase (n-C18 3)
   H2O + 1,2-dioctadec-9-12-15-trienoyl-sn-glycerol 3-phosphate → Phosphate + 1,2-Diacyl-sn-glycerol (dioctadec-9-12-15-trienoyl, n-C18 3)  (cytosol)
   Genes: SGL_RS14980

19. UDPgalactose 1,2-diacylglycerol 3-beta-D-galactosyltransferase (n-C18 3)
   UDPgalactose + 1,2-Diacyl-sn-glycerol (dioctadec-9-12-15-trienoyl, n-C18 3) → H+ + 1,2-Diacyl-3-beta-D-galactosyl-sn-glycerol (n-C18 3) + UDP C9H11N2O12P2  (cytosol)
   Genes: SGL_RS09310

20. Digalactosyldiacylglycerol synthase (n-C18 3)
   1,2-Diacyl-3-beta-D-galactosyl-sn-glycerol (n-C18 3) + UDPgalactose → Digalactosyl-diacylglycerol(n-C18 3) + UDP C9H11N2O12P2  (cytosol)
   Genes: SGL_RS09310

21. Phosphatidate phosphatase (n-C18 4)
   H2O + 1,2-dioctadec-6-9-12-15-tetraenoyl-sn-glycerol 3-phosphate → Phosphate + 1,2-Diacyl-sn-glycerol (dioctadec-6-9-12-15-tetraenoyl, n-C18 4)  (cytosol)
   Genes: SGL_RS14980

22. UDPgalactose 1,2-diacylglycerol 3-beta-D-galactosyltransferase (n-C18 4)
   UDPgalactose + 1,2-Diacyl-sn-glycerol (dioctadec-6-9-12-15-tetraenoyl, n-C18 4) → H+ + 1,2-Diacyl-3-beta-D-galactosyl-sn-glycerol (n-C18 4) + UDP C9H11N2O12P2  (cytosol)
   Genes: SGL_RS09310

23. Digalactosyldiacylglycerol synthase (n-C18 4)
   1,2-Diacyl-3-beta-D-galactosyl-sn-glycerol (n-C18 4) + UDPgalactose → Digalactosyl-diacylglycerol(n-C18 4) + UDP C9H11N2O12P2  (cytosol)
   Genes: SGL_RS09310

Genes: SGL_RS09310, SGL_RS14980